AGORA2 Treponema denticola ATCC 33521: Ubiquinone and other terpenoid-quinone biosynthesis
Organism: Treponema denticola ATCC 33521
17 reactions.

1. oxidoreductase, EC 1.14.13.-
   2-Octaprenyl-3-methyl-6-methoxy-1,4-benzoquinone + Nicotinamide adenine dinucleotide phosphate - reduced + O2 => Water + Nicotinamide adenine dinucleotide phosphate + 2-Octaprenyl-3-methyl-5-hydroxy-6-methoxy-1,4-benzoquinone  (cytosol)

2. 3-demethylubiquinone-9 3-o-methyltransferase, EC 2.1.1.64
   S-Adenosyl-L-methionine + 2-Octaprenyl-3-methyl-5-hydroxy-6-methoxy-1,4-benzoquinone <=> S-Adenosyl-L-homocysteine + Ubiquinone-8  (cytosol)

3. S-adenosylmethione:2-demthylmenaquinone methyltransferase (menaquinone 7), reversed, EC 2.1.1.163
   S-Adenosyl-L-homocysteine + proton + Menaquinone 7 => 2-Demethylmenaquinone 7 + S-Adenosyl-L-methionine  (cytosol)

4. 1,4-dihydroxy-2-naphthoate polyprenyltransferase, EC 2.5.1.74
   2-Demethylmenaquinone 7 + Carbon dioxide + Nicotinamide adenine dinucleotide - reduced + Diphosphate => 1,4-Dihydroxy-2-naphthoate + all-trans-Heptaprenyl diphosphate + Nicotinamide adenine dinucleotide  (cytosol)

5. S-adenosylmethione:2-demthylmenaquinone methyltransferase (menaquinone 8)
   2-Demethylmenaquinone 8 + S-Adenosyl-L-methionine => S-Adenosyl-L-homocysteine + proton + Menaquinone 8  (cytosol)

6. S-adenosylmethione:2-demthylmenaquinone methyltransferase (menaquinone 8)
   2-Demethylmenaquinone 8 + S-Adenosyl-L-methionine <=> S-Adenosyl-L-homocysteine + proton + Menaquinone 8  (cytosol)

7. 3-Dimethylubiquinonol 3-methyltransferase, EC 2.1.1.64
   2-Octaprenyl-3-methyl-5-hydroxy-6-methoxy-1,4-benzoquinol + S-Adenosyl-L-methionine => S-Adenosyl-L-homocysteine + proton + Ubiquinol-8  (cytosol)

8. 2-octaprenyl-6-hydroxyphenol methylase, EC 2.1.1.222, 2.1.1.64
   2-Octaprenyl-6-hydroxyphenol + S-Adenosyl-L-methionine => 2-Octaprenyl-6-methoxyphenol + S-Adenosyl-L-homocysteine + proton  (cytosol)

9. 2-octaprenyl-6-methoxyphenol hydroxylase, EC 1.14.13.-
   2-Octaprenyl-6-methoxyphenol + O2 => 2-Octaprenyl-6-methoxy-1,4-benzoquinone + Water  (cytosol)

10. 2-octaprenyl-6-methoxyphenol hydroxylase (anaerobic), EC 1.14.13.-
   2-Octaprenyl-6-methoxyphenol + 2 ATP + 3 Water + Nicotinamide adenine dinucleotide => 2-Octaprenyl-6-methoxy-1,4-benzoquinol + 2 ADP + 3 proton + Nicotinamide adenine dinucleotide - reduced + 2 hydrogenphosphate  (cytosol)

11. 2-Octaprenyl-6-methoxy-benzoquinol methylase, EC 2.1.1.201
   2-Octaprenyl-6-methoxy-1,4-benzoquinol + S-Adenosyl-L-methionine => 2-Octaprenyl-3-methyl-6-methoxy- 1,4-benzoquinol + S-Adenosyl-L-homocysteine + proton  (cytosol)

12. 2-Octaprenyl-3-methyl-6-methoxy-1,4-benzoquinol hydroxylase (anaerobic), EC 1.14.13.-
   2-Octaprenyl-3-methyl-6-methoxy- 1,4-benzoquinol + 2 ATP + 3 Water + Nicotinamide adenine dinucleotide => 2-Octaprenyl-3-methyl-5-hydroxy-6-methoxy-1,4-benzoquinol + 2 ADP + 3 proton + Nicotinamide adenine dinucleotide - reduced + 2 hydrogenphosphate  (cytosol)

13. Chorismate pyruvate lyase, EC 4.1.3.40
   chorismate => 4-hydroxybenzoate + Pyruvate  (cytosol)

14. Hydroxybenzoate octaprenyltransferase, EC 2.5.1.39
   4-hydroxybenzoate + all-trans-Octaprenyl diphosphate => 3-Octaprenyl-4-hydroxybenzoate + Diphosphate  (cytosol)

15. Octaprenyl-hydroxybenzoate decarboxylase, EC 4.1.1.-
   3-Octaprenyl-4-hydroxybenzoate + proton => 2-Octaprenylphenol + Carbon dioxide  (cytosol)

16. 2-Octaprenylphenol hydroxylase
   2-Octaprenylphenol + 0.5 O2 => 2-Octaprenyl-6-hydroxyphenol  (cytosol)

17. 2-Octaprenylphenol hydroxylase (anaerobic)
   2-Octaprenylphenol + 2 ATP + 3 Water + Nicotinamide adenine dinucleotide => 2-Octaprenyl-6-hydroxyphenol + 2 ADP + 3 proton + Nicotinamide adenine dinucleotide - reduced + 2 hydrogenphosphate  (cytosol)